# Phenylalanine metabolism - Streptococcus agalactiae NGBS061
KEGG pathway sage00360
Organism: Streptococcus agalactiae NGBS061 (Prokaryotes > Bacteria > Bacilli > Streptococcus)
Derived from the reference map by orthology, which does not show that the pathway is active here.
Class: Metabolism > Amino acid metabolism

Reactions
* (3S)-3-Hydroxyadipyl-CoA => 3-Oxoadipyl-CoA. (3S)-3-Hydroxyadipyl-CoA + NAD+ <=> 3-Oxoadipyl-CoA + NADH + H+ (R06941, EC 1.1.1.157). Catalysed by 3-hydroxybutyryl-CoA dehydrogenase: EN72_09040.
* 2-Phenylacetamide => Phenylacetic acid. 2-Phenylacetamide + H2O <=> Phenylacetic acid + Ammonia (R02540, EC 3.5.1.4). Catalysed by amidase: EN72_08730.
